KBase model GCF_000009825.1: Fatty Acid Degradation
Organism: Shouchella clausii KSM-K16
6 reactions and 11 genes.
The model file names no subsystems; reactions are grouped by the subsystem or pathway that their identifiers have in BiGG, VMH, KEGG or MetaCyc, so a group may be only a fragment of its pathway.

1. (S)-3-Hydroxybutanoyl-CoA:NAD+ oxidoreductase, EC 1.1.1.211, 1.1.1.35
   NAD + (S)-3-Hydroxybutyryl-CoA ⇌ NADH + H+ + Acetoacetyl-CoA  (cytosol)
   Genes: ABC_RS15570
   KEGG R01975

2. Acetyl-CoA:acetyl-CoA C-acetyltransferase, EC 2.3.1.9
   2 Acetyl-CoA ⇌ CoA + Acetoacetyl-CoA  (cytosol)
   Genes: ABC_RS20110 or (ABC_RS15565 and ABC_RS01905) or (ABC_RS15565 and ABC_RS18715 and ABC_RS01905)
   KEGG R00238

3. acyl-CoA dehydrogenase (octanoyl-CoA)
   NADH + H+ + (2E)-Octenoyl-CoA → NAD + Octanoyl-CoA  (cytosol)
   Genes: ABC_RS20100 and ABC_RS10965 and ABC_RS15560

4. acyl-CoA dehydrogenase (tetradecanoyl-CoA)
   NADH + H+ + (2E)-Tetradecenoyl-CoA → NAD + Myristoyl-CoA  (cytosol)
   Genes: ABC_RS20100 and ABC_RS10965 and ABC_RS15560

5. (S)-3-Hydroxybutanoyl-CoA hydro-lyase, EC 4.2.1.-, 4.2.1.17, 4.2.1.55
   (S)-3-Hydroxybutyryl-CoA ⇌ H2O + Crotonyl-CoA  (cytosol)
   Genes: ABC_RS13910 and ABC_RS20215
   KEGG R03026

6. Butanoyl-CoA:oxygen 2-oxidoreductase, EC 1.3.3.6, 1.3.8.1, 1.3.99.-
   Crotonyl-CoA + FADH2 → FAD + H+ + Butyryl-CoA  (cytosol)
   Genes: ABC_RS07930
   KEGG R01175